Pathway: Flagellar assembly - Yersinia pseudotuberculosis 1
KEGG pathway ypc02040
Organism: Yersinia pseudotuberculosis 1 (Prokaryotes > Bacteria > Enterobacteria > Yersinia)
Genes are placed on KEGG's reference pathway by orthology. The organism may not use every step.
Class: Cellular Processes > Cell motility

Genes
* fliE (BZ23_1339): flagellar hook-basal body complex protein FliE [K02408]
* fliE (BZ23_2915): flagellar hook-basal body complex protein FliE [K02408]
* fliF (BZ23_1338): flagellar M-ring protein FliF [K02409]
* fliF (BZ23_2914): flagellar M-ring protein FliF [K02409]
* fliG (BZ23_1337): flagellar motor switch protein FliG [K02410]
* BZ23_2913: fliG middle domain protein [K02410]
* BZ23_1336: flagellar assembly FliH family protein [K02411]
* BZ23_2912: hypothetical protein [K02411]
* fliI (BZ23_1335): flagellar protein export ATPase FliI [K02412; EC 7.4.2.8]
* BZ23_2911: ATPase, FliI/YscN family protein [K02412; EC 7.4.2.8]
* fliJ (BZ23_1334): flagellar export protein FliJ [K02413]
* BZ23_1333: flagellar hook-length control FliK family protein [K02414]
* BZ23_2885: flagellar hook-length control FliK family protein [K02414]
* BZ23_1332: flagellar basal body-associated FliL family protein [K02415]
* BZ23_2884: flagellar basal body-associated FliL family protein [K02415]
* fliM (BZ23_1331): flagellar motor switch protein FliM [K02416]
* BZ23_2917: surface presentation of antigens family protein [K02416]
* fliN (BZ23_1330): flagellar motor switch protein FliN [K02417]
* fliN (BZ23_2918): flagellar motor switch protein FliN [K02417]
* fliO (BZ23_1329): flagellar biosynthetic protein FliO [K02418]
* fliP (BZ23_1328): flagellar biosynthetic protein FliP [K02419]
* fliP (BZ23_2919): flagellar biosynthetic protein FliP [K02419]
* fliQ (BZ23_1327): flagellar biosynthetic protein FliQ [K02420]
* fliQ (BZ23_2920): flagellar biosynthetic protein FliQ [K02420]
* fliR (BZ23_1326): flagellar biosynthetic protein FliR [K02421]
* fliR (BZ23_2921): flagellar biosynthetic protein FliR [K02421]
* flhE (BZ23_1299): flagellar protein flhE [K03516]
* flhA (BZ23_1298): flagellar biosynthesis protein FlhA [K02400]
* BZ23_2923: FHIPEP family protein [K02400]
* flhB (BZ23_1297): flagellar biosynthetic protein FlhB [K02401]
* flhB (BZ23_2922): flagellar biosynthetic protein FlhB [K02401]
* flgA (BZ23_1303): flagella basal body P-ring formation protein FlgA [K02386]
* flgA (BZ23_2907): flagella basal body P-ring formation protein FlgA [K02386]
* flgB (BZ23_1304): flagellar basal-body rod protein FlgB [K02387]
* flgB (BZ23_2906): flagellar basal-body rod protein FlgB [K02387]
* flgC (BZ23_1305): flagellar basal-body rod protein FlgC [K02388]
* flgC (BZ23_2905): flagellar basal-body rod protein FlgC [K02388]
* flgD (BZ23_1306): basal-body rod modification protein flgD [K02389]
* BZ23_2904: hypothetical protein [K02389]
* BZ23_1309: flagellar hook-basal body family protein [K02390]
* BZ23_2903: flagellar hook-basal body family protein [K02390]
* flgF (BZ23_1310): flagellar basal-body rod protein flgF [K02391]
* flgF (BZ23_2902): flagellar basal-body rod protein flgF [K02391]
* flgG (BZ23_1311): flagellar basal-body rod protein FlgG [K02392]
* flgG (BZ23_2901): flagellar basal-body rod protein FlgG [K02392]
* BZ23_1312: flagellar L-ring family protein [K02393]
* BZ23_2900: flagellar L-ring family protein [K02393]
* BZ23_1313: flagellar P-ring family protein [K02394]
* BZ23_2899: flagellar P-ring family protein [K02394]
* flgJ (BZ23_1314): flagellar rod assembly protein/muramidase FlgJ [K02395]
* BZ23_2898: rod binding family protein [K02395]
* flgK (BZ23_1315): flagellar hook-associated protein FlgK [K02396]
* flgK (BZ23_2897): flagellar hook-associated protein FlgK [K02396]
* flgL (BZ23_1316): flagellar hook-associated protein 3 [K02397]
* flgL (BZ23_2896): flagellar hook-associated protein 3 [K02397]
* BZ23_1348: hypothetical protein [K02406]
* BZ23_2889: hypothetical protein [K02406]
* BZ23_2892: hypothetical protein [K02406]
* fliD (BZ23_1347): flagellar hook-associated protein 2 [K02407]
* BZ23_2888: flagellar hook-associated family protein [K02407]
* fliS (BZ23_1346): flagellar protein FliS [K02422]
* fliS (BZ23_2887): flagellar protein FliS [K02422]
* fliT (BZ23_1345): flagellar protein FliT [K02423]
* motA (BZ23_1983): flagellar motor stator protein MotA [K02556]
* motA (BZ23_2882): flagellar motor stator protein MotA [K02556]
* motB (BZ23_1982): motility protein B [K02557]
* BZ23_2881: membrane MotB of proton-channel complex MotA/MotB family protein [K02557]
* flgM (BZ23_1302): flagellar biosynthesis anti-sigma factor FlgM [K02398]
* flgM (BZ23_2908): flagellar biosynthesis anti-sigma factor FlgM [K02398]
* BZ23_1301: flgN family protein [K02399]
* BZ23_2909: flgN family protein [K02399]
* BZ23_1352: bacterial extracellular solute-binding s, 3 family protein [K02424]
* fliZ (BZ23_1350): flagellar regulatory protein FliZ [K02425]
* rpoD (BZ23_2990): RNA polymerase sigma factor RpoD [K03086]
* BZ23_1985: flagellar transcriptional activator family protein [K02403]
* flhC (BZ23_1984): flagellar transcriptional regulator FlhC [K02402]
* rpoN (BZ23_3122): RNA polymerase sigma-54 factor [K03092]
* fliA (BZ23_1349): RNA polymerase sigma factor for flagellar operon [K02405]
* BZ23_2883: RNA polymerase sigma factor, FliA/WhiG family protein [K02405]
